Carbohydrate Metabolism in an organism or community that the file does not name
Subsystem of GCF_009874135.1 (pascalaldo/bigg_models_data), a genome-scale metabolic model of an organism or community that the file does not name. It holds 8 reactions and 9 genes.
The model file names no subsystems; reactions are grouped by the subsystem or pathway that their identifiers have in BiGG, VMH, KEGG or MetaCyc, so a group may be only a fragment of its pathway.

- H2O + Lactose-6-phosphate <=> D-Galactose 6-phosphate + Beta-D-Glucose in the cytosol. 6-phospho-beta-galactosidase, encoded by CLOINNGCF_009874135_14855.
- Arbutin 6-phosphate + H2O => Beta D glucose 6 phosphate + Hydroquinone in the cytosol. Arbutin 6-phosphate glucohydrolase, encoded by CLOINNGCF_009874135_09925.
- D-Fructose 6-phosphate => Arabino-3-hexulose-6-P in the cytosol. Arabino-3-hexulose-6-P Isomerase, encoded by CLOINNGCF_009874135_14005.
- Arabino-3-hexulose-6-P => Formaldehyde + D-Ribulose 5-phosphate in the cytosol. Ribulose-5-P Synthetase, encoded by CLOINNGCF_009874135_19610.
- N-Acetyl-D-mannosamine + ATP => N-Acetyl-D-mannosamine 6-phosphate + ADP + H+ in the cytosol. N-acetyl-D-mannosamine kinase, encoded by CLOINNGCF_009874135_21525.
- Alpha D-glucose <=> D-Glucose in the cytosol. Aldose 1-epimerase (EC 5.1.3.3), encoded by CLOINNGCF_009874135_11340.
- 2-Phosphoglycolate + H2O => Glycolate + Phosphate in the cytosol. Phosphoglycolate phosphatase, encoded by CLOINNGCF_009874135_04170 or CLOINNGCF_009874135_21315.
- ATP + D-Ribose => ADP + Alpha-D-Ribose 5-phosphate + H+ in the cytosol. Ribokinase reversible, encoded by CLOINNGCF_009874135_00970.

Genes: CLOINNGCF_009874135_14855, CLOINNGCF_009874135_09925, CLOINNGCF_009874135_14005, CLOINNGCF_009874135_21525, CLOINNGCF_009874135_11340, CLOINNGCF_009874135_04170, CLOINNGCF_009874135_21315, CLOINNGCF_009874135_00970, CLOINNGCF_009874135_19610